1095685.4 (emmamglass/PATHGENN): Exchange and demand reactions
Organism: Neisseria meningitidis M7124
46 reactions.

Boundary reactions, extracellular, both ways: Nicotinamide; BIOT; Folate; L-Arginine; Mg; H2O; PAN; Co2+; L-Threonine; L-Proline; Pyridoxol; L-Cysteine; L-Leucine; Mn2+; Cl-; L-Lysine; Riboflavin; K+; Na+; L-Methionine; L-Isoleucine; L-Tryptophan; Phosphate; L-Valine; L-Histidine; L-Tyrosine; Ca2+; Fe2+; L-Alanine; L-Asparagine; L-Aspartate; L-Glutamine; L-Glutamate; Glycine; L-Phenylalanine; L-Serine; D-Glucose; Cytosine; HYXN.
Boundary reactions, cytosol, both ways: Sulfite; Sulfate; Tetrathionate; Oxalosuccinate; Orotate; N2.
Boundary reactions, cytosol, leaves the system: Biomass.